One subsystem of EMBL GEMs Haemophilus influenzae Rd KW20, a genome-scale metabolic model of Haemophilus influenzae Rd KW20: 19 reactions and 21 genes.
The model file names no subsystems; reactions are grouped by the subsystem or pathway that their identifiers have in BiGG, VMH, KEGG or MetaCyc, so a group may be only a fragment of its pathway.

- 2 Acetyl-CoA <-> Acetoacetyl-CoA + CoA in the cytosol. Acetyl-CoA C-acetyltransferase (EC 2.3.1.9), encoded by NP_438930.1.
- Acetyl-CoA + ATP + Bicarbonate -> ADP + H+ + Malonyl-CoA + Phosphate in the cytosol. Acetyl-CoA carboxylase (EC 6.4.1.2), encoded by NP_438568.1 and NP_439132.1 and NP_439133.1 and NP_439415.1.
- Acyl carrier protein + Malonyl-CoA <-> CoA + Malonyl-[acyl-carrier protein] in the cytosol. Malonyl-CoA-ACP transacylase (EC 2.3.1.86), encoded by NP_438326.1 or (NP_438324.1 and NP_438326.1).
- Acetoacetyl-ACP + 14 H+ + 4 Malonyl-[acyl-carrier protein] + 10 NADPH -> 4 Acyl carrier protein + 4 CO2 + Dodecanoyl-ACP (n-C12:0ACP) + 5 H2O + 10 NADP+ in the cytosol. Fatty acid biosynthesis (n-C12:0), encoded by (NP_438325.1 and NP_439220.1 and NP_439682.1 and NP_439876.2) or (NP_438325.1 and NP_439476.1 and NP_439682.1 and NP_439876.2).
- Acyl carrier protein + Acetyl-CoA <-> Acetyl-ACP + CoA in the cytosol. Acetyl-CoA ACP transacylase (EC 2.3.1.86), encoded by NP_438327.1 or NP_439682.1 or (NP_438324.1 and NP_438327.1).
- Acetyl-ACP + H+ + Malonyl-[acyl-carrier protein] -> Acyl carrier protein + Acetoacetyl-ACP + CO2 in the cytosol. Beta-ketoacyl-ACP synthase (EC 2.3.1.86), encoded by NP_439682.1.
- Acetoacetyl-ACP + 17 H+ + 5 Malonyl-[acyl-carrier protein] + 12 NADPH -> 5 Acyl carrier protein + 5 CO2 + 6 H2O + Myristoyl-ACP (n-C14:0ACP) + 12 NADP+ in the cytosol. Fatty acid biosynthesis (n-C14:0), encoded by (NP_438325.1 and NP_439220.1 and NP_439682.1 and NP_439876.2) or (NP_438325.1 and NP_439476.1 and NP_439682.1 and NP_439876.2).
- Glycerol 3-phosphate + 0.14 Cis-hexadec-9-enoyl-[acyl-carrier protein] (n-C16:1) + 0.04 Myristoyl-ACP (n-C14:0ACP) + Cis-octadec-11-enoyl-[acyl-carrier protein] (n-C18:1) + 0.72 Palmitoyl-ACP (n-C16:0ACP) + 0.1 Cis-tetradec-7-enoyl-[acyl-carrier protein] (n-C14:1) -> 2 Acyl carrier protein + 0.02 Phosphatidate (E.coli) in the cytosol. Phosphatidic acid synthase (Ecoli), encoded by NP_438893.1 and NP_438907.1.
- CTP + H+ + 0.02 Phosphatidate (E.coli) <-> Diphosphate + 0.02 CDPdiacylglycerol (E coli) in the cytosol. CDP-Diacylglycerol synthetase (Ecoli), encoded by NP_439079.1.
- Glycerol 3-phosphate + 0.02 CDPdiacylglycerol (E coli) <-> CMP + H+ + 0.02 Phosphatidylglycerophosphate (Ecoli) in the cytosol. Phosphatidylglycerol synthase (Ecoli), encoded by NP_438295.1.
- H2O + 0.02 Phosphatidylglycerophosphate (Ecoli) -> Phosphate + 0.02 Phosphatidylglycerol (Ecoli) in the cytosol. Phosphatidylglycerol phosphate phosphatase (Ecoli) (EC 3.1.3.27), encoded by NP_438379.1 or NP_439457.1.
- L-Serine + 0.02 CDPdiacylglycerol (E coli) <-> CMP + H+ + 0.02 Phosphatidylserine (Ecoli) in the cytosol. Phosphatidylserine syntase (Ecoli), encoded by NP_438586.1.
- H+ + 0.02 Phosphatidylserine (Ecoli) -> CO2 + 0.02 Phosphatidylethanolamine (ecoli) in the cytosol. Phosphatidylserine decarboxylase (Ecoli) (EC 4.1.1.65), encoded by NP_438330.1.
- Acetoacetyl-ACP + 16 H+ + 5 Malonyl-[acyl-carrier protein] + 11 NADPH -> 5 Acyl carrier protein + 5 CO2 + 6 H2O + 11 NADP+ + Cis-tetradec-7-enoyl-[acyl-carrier protein] (n-C14:1) in the cytosol. Fatty acid biosynthesis (n-C14:1), encoded by NP_438325.1 and NP_439220.1 and NP_439476.1 and NP_439682.1 and NP_439876.2.
- Acetoacetyl-ACP + 20 H+ + 6 Malonyl-[acyl-carrier protein] + 14 NADPH -> 6 Acyl carrier protein + 6 CO2 + 7 H2O + 14 NADP+ + Palmitoyl-ACP (n-C16:0ACP) in the cytosol. Fatty acid biosynthesis (n-C16:0), encoded by (NP_438325.1 and NP_439220.1 and NP_439682.1 and NP_439876.2) or (NP_438325.1 and NP_439476.1 and NP_439682.1 and NP_439876.2).
- Acetoacetyl-ACP + 19 H+ + 6 Malonyl-[acyl-carrier protein] + 13 NADPH -> 6 Acyl carrier protein + 6 CO2 + 7 H2O + Cis-hexadec-9-enoyl-[acyl-carrier protein] (n-C16:1) + 13 NADP+ in the cytosol. Fatty acid biosynthesis (n-C16:1), encoded by NP_438325.1 and NP_439220.1 and NP_439476.1 and NP_439682.1 and NP_439876.2.
- Dodecanoyl-ACP (n-C12:0ACP) + 2 H+ + Malonyl-[acyl-carrier protein] + NADPH -> (R)-3-Hydroxytetradecanoyl-[acyl-carrier protein] + Acyl carrier protein + CO2 + NADP+ in the cytosol. 3-hydroxy-myristoyl-ACP synthesis, encoded by NP_438325.1 and NP_439682.1.
- Acetyl-CoA + H+ + Malonyl-[acyl-carrier protein] -> Acetoacetyl-ACP + CO2 + CoA in the cytosol. Beta-ketoacyl-ACP synthase (2) (EC 2.3.1.180), encoded by NP_438327.1.
- H+ + Malonyl-[acyl-carrier protein] -> Acetyl-ACP + CO2 in the cytosol. Malonyl-ACP decarboxylase (EC 4.1.1.87), encoded by NP_439682.1.

Subsystem: Membrane Lipid Metabolism